One subsystem of AGORA2 Bacteroides sp 1 1 14, a genome-scale metabolic model of Bacteroides sp 1 1 14, version 2.01: 18 reactions and 20 genes.

1. N-acetylornithine carbamoyltransferase, EC 2.1.3.9
   N(2)-acetyl-L-ornithine + Carbamoyl phosphate → N-Acetyl-L-citrulline + hydrogenphosphate  (cytosol)
   Genes: 469585.3.peg.3647
   MetaNetX MNXR8742

2. acetylornithine transaminase, EC 2.6.1.11
   N(2)-acetyl-L-ornithine + 2-Oxoglutarate ⇌ 2-acetamido-5-oxopentanoate + L-glutamate  (cytosol)
   Genes: 469585.3.3691.peg
   MetaNetX MNXR30610

3. glutamate 5-kinase, EC 2.7.2.11
   ATP + L-glutamate → ADP + L-Glutamate 5-phosphate  (cytosol)
   Genes: 469585.3.3649.peg
   MetaNetX MNXR32778

4. Glutamate-5-semialdehyde dehydrogenase, reversible, EC 1.2.1.41
   L-Glutamate 5-phosphate + proton + Nicotinamide adenine dinucleotide phosphate - reduced ⇌ L-Glutamate 5-semialdehyde + Nicotinamide adenine dinucleotide phosphate + hydrogenphosphate  (cytosol)
   Genes: 469585.3.3648.peg
   MetaNetX MNXR2454

5. ornithine transacetylase, EC 2.3.1.35
   N(2)-acetyl-L-ornithine + L-glutamate ⇌ N-acetyl-L-glutamate(2-) + Ornithine  (cytosol)
   Genes: 469585.3.3484_17.peg
   MetaNetX MNXR32051

6. acetylglutamate kinase, EC 2.7.2.8
   N-acetyl-L-glutamate(2-) + ATP → N-acetyl-L-gamma-glutamyl phosphate(3-) + ADP  (cytosol)
   Genes: 469585.3.peg.4801
   MetaNetX MNXR382

7. putative succinylornthine synthesis (hypothetical reaction)
   Ornithine + Succinate → Water + N2-Succinyl-L-ornithine  (cytosol)

8. arginine decarboxylase, EC 4.1.1.19
   L-arginine + proton → agmatinium(2+) + Carbon dioxide  (cytosol)
   Genes: 469585.3.peg.4799 and 469585.3.peg.4800
   MetaNetX MNXR778

9. Agmantine deiminase, EC 3.5.3.12
   agmatinium(2+) + Water → N-Carbamoylputrescine + Ammonium  (cytosol)
   Genes: 469585.3.peg.2096
   MetaNetX MNXR81576

10. N-Carbamoylputrescine amidase, EC 3.5.1.53
   Water + 2 proton + N-Carbamoylputrescine → Carbon dioxide + Ammonium + Putrescine  (cytosol)
   Genes: 469585.3.peg.2095
   MetaNetX MNXR82011

11. L-Erythro-4-Hydroxyglutamate:2-Oxoglutarate Aminotransferase, EC 2.6.1.1
   2-Oxoglutarate + erythro-4-hydroxy-L-glutamate(1-) → 4-hydroxy-2-oxoglutarate(2-) + L-glutamate  (cytosol)
   Genes: 469585.3.peg.1708 or (469585.3.peg.3407 and 469585.3.peg.3650) or 469585.3.peg.3998 or 469585.3.peg.4888
   MetaNetX MNXR33771

12. 2-dehydro-3-deoxy-phosphogluconate aldolase, EC 4.1.2.14
   4-hydroxy-2-oxoglutarate(2-) ⇌ glyoxylate + Pyruvate  (cytosol)
   Genes: 469585.3.peg.4112
   MetaNetX MNXR1487

13. methylthioadenosine nucleosidase, EC 3.2.2.16
   5-Methylthioadenosine + Water → 5-Methylthio-D-ribose + Adenine  (cytosol)
   Genes: 469585.3.peg.307
   MetaNetX MNXR3638

14. L-ProlineNADP+ 5-oxidoreductase, EC 1.5.1.2
   Nicotinamide adenine dinucleotide phosphate + L-proline ⇌ 1-Pyrroline-5-carboxylate + 2 proton + Nicotinamide adenine dinucleotide phosphate - reduced  (cytosol)
   Genes: 469585.3.peg.1479 or 469585.3.peg.3689
   MetaNetX MNXR7299

15. L-ProlineNAD+ 5-Oxidoreductase, EC 1.5.1.2, 1.5.99.8
   Nicotinamide adenine dinucleotide + L-proline → 1-Pyrroline-5-carboxylate + 2 proton + Nicotinamide adenine dinucleotide - reduced  (cytosol)
   Genes: 469585.3.peg.1479 or 469585.3.peg.3689
   Rhea 14108; KEGG R01248; MetaNetX MNXR102303

16. Spermidine acetyltransferase, EC 2.3.1.57
   Acetyl-CoA + Spermidine → N(1)-acetylspermidinium(2+) + Coenzyme A + proton  (cytosol)
   Genes: 469585.3.peg.4638
   MetaNetX MNXR104491

17. Spermidine acetyltransferase (N8), EC 2.3.1.57, 2.6.1.29
   Acetyl-CoA + Spermidine → Coenzyme A + proton + N(8)-acetylspermidinium(2+)  (cytosol)
   Genes: 469585.3.peg.4638
   MetaNetX MNXR104492

18. N-succinyl-L-citrulline desuccinylase (spontaneous)
   Water + N-succinyl-L-citrulline → L-citrulline + proton + Succinate  (cytosol)

Genes: 469585.3.peg.4801, 469585.3.peg.3647, 469585.3.3691.peg, 469585.3.peg.2096, 469585.3.peg.4799, 469585.3.peg.4800, 469585.3.peg.4112, 469585.3.peg.1708, 469585.3.peg.3407, 469585.3.peg.3650, 469585.3.peg.3998, 469585.3.peg.4888, 469585.3.3648.peg, 469585.3.3649.peg, 469585.3.peg.307, 469585.3.peg.2095, 469585.3.3484_17.peg, 469585.3.peg.1479, 469585.3.peg.3689, 469585.3.peg.4638

Subsystem: Arginine and proline metabolism